One subsystem of 879307.3 (emmamglass/bacterialvaginosis_interactions), a genome-scale metabolic model of Gardnerella vaginalis 315-A: 15 reactions and 12 genes.
The model file names no subsystems; reactions are grouped by the subsystem or pathway that their identifiers have in BiGG, VMH, KEGG or MetaCyc, so a group may be only a fragment of its pathway.
Gene identifiers with a prefix, such as nsh:GXM_10276, appear to be sequence matches in KEGG and can belong to other species.

reaction | equation | compartment | EC | gene rule | PMID
Ornithine Decarboxylase | Ornithine + H+ -> Putrescine + CO2 | cytosol | 4.1.1.17 | nsh:GXM_10276 | -
Acetyl-Coa:Putrescine N-Acetyltransferase | Acetyl-CoA + Putrescine -> N-Acetylputrescine + CoA + H+ | cytosol | 2.3.1.57 | frf:LO80_03075 | -
4-Guanidinobutanamide amidohydrolase | 4-Guanidinobutanamide + H2O -> 4-Guanidinobutanoate + NH3 | cytosol | 3.5.1.4 | vei:Veis_0353 or lagg:B0E33_10030 | -
L-erythro-4-Hydroxyglutamate:2-oxoglutarate aminotransferase | (2S,4R)-2-amino-4-hydroxypentanedioate + 2-Oxoglutarate <-> (2R)-2-hydroxy-4-oxopentanedioate + L-Glutamate | cytosol | 2.6.1.1, 2.6.1.23 | gvh:HMPREF9231_1230 | -
ATP-L-glutamate 5-phosphotransferase | ATP + L-Glutamate <-> ADP + L-Glutamyl 5-phosphate | cytosol | 2.7.2.11 | gvg:HMPREF0421_20324 | -
Glutamate-5-Semialdehyde Dehydrogenase, Glyoxysome | L-Glutamyl 5-phosphate + NADPH + H+ -> L-Glutamate5-semialdehyde + NADP + Phosphate | cytosol | 1.2.1.41 | gvh:HMPREF9231_0705 | -
Amino-Acid N-Acetyltransferase | Acetyl-CoA + L-Glutamate -> N-Acetyl-L-glutamate + CoA + H+ | cytosol | 2.3.1.1 | cig:E7741_00380 | -
HPROa | trans-4-Hydroxy-L-proline + NAD <-> 3-Hydroxy-L-1-pyrroline-5-carboxylate + NADH + 2 H+ | cytosol | 1.5.1.2 | gvg:HMPREF0421_20704 | -
L-hydroxyproline dehydrogenase (NADP) | NADP + trans-4-Hydroxy-L-proline <-> NADPH + 2 H+ + 3-Hydroxy-L-1-pyrroline-5-carboxylate | cytosol | 1.5.1.2 | gvg:HMPREF0421_20704 | -
rxn05124 | gamma-L-Glutamylputrescine + H2O + O2 -> gamma-glutamyl-gamma-butyraldehyde + H2O2 + NH3 | cytosol | 1.4.3.-, 1.4.3.M3 | bac:BamMC406_5161 | -
L-Ornithine Ammonia-Lyase (Cyclizing; L-Proline-Forming) | Ornithine -> L-Proline + NH3 | cytosol | 4.3.1.12 | car:cauri_1343 | -
1-pyrroline-5-carboxylate reductase | L-Proline + NADP <-> 1-Pyrroline-5-carboxylate + NADPH + 2 H+ | cytosol | 1.5.1.2 | gvg:HMPREF0421_20704 | -
1-pyrroline-5-carboxylate reductase | NAD + L-Proline <-> NADH + 2 H+ + 1-Pyrroline-5-carboxylate | cytosol | 1.5.1.2 | gvg:HMPREF0421_20704 | -
Proline Racemase | L-Proline -> D-Proline | cytosol | 5.1.1.4 | hdi:HDIA_0807 | -
Carbamoyl-phosphate:L-ornithine carbamoyltransferase | Ornithine + Carbamoylphosphate -> Phosphate + H+ + Citrulline | cytosol | 2.1.3.3 | - | -

Subsystem: Arginine and proline metabolism